One subsystem of KBase model GCF_000012865.1, a genome-scale metabolic model of Carboxydothermus hydrogenoformans Z-2901: 6 reactions and 5 genes.
The model file names no subsystems; reactions are grouped by the subsystem or pathway that their identifiers have in BiGG, VMH, KEGG or MetaCyc, so a group may be only a fragment of its pathway.

reaction | equation | compartment | EC | gene rule | PMID
glycerone-phosphate phosphate-lyase (methylglyoxal-forming) | Glycerone-phosphate → Phosphate + 2-Oxopropanal | cytosol | 4.2.3.3 | CHY_RS02115 | -
ATP:propanoate adenylyltransferase | PPi + Propionyladenylate → ATP + Propionate | cytosol | 6.2.1.1, 6.2.1.17 | CHY_RS02955 and CHY_RS01110 | -
Propanoate:CoA ligase (ADP-forming) | ATP + CoA + Propionate ⇌ ADP + Phosphate + Propionyl-CoA | cytosol | 6.2.1.13 | CHY_RS02955 and CHY_RS01110 | -
propanoyl-CoA:phosphate propanoyltransferase | Phosphate + Propionyl-CoA ⇌ CoA + Propionyl phosphate | cytosol | 2.3.1.-, 2.3.1.222, 2.3.1.8 | CHY_RS06790 | -
ATP:propanoate phosphotransferase | ATP + Propionate ⇌ ADP + Propionyl phosphate | cytosol | 2.7.2.1, 2.7.2.15 | CHY_RS06785 | -
Propionyladenylate:CoA propionyltransferase | CoA + Propionyladenylate → AMP + H+ + Propionyl-CoA | cytosol | 6.2.1.1, 6.2.1.17 | CHY_RS02955 and CHY_RS01110 | -

Genes: CHY_RS02115, CHY_RS06790, CHY_RS02955, CHY_RS01110, CHY_RS06785

Subsystem: Propanoate metabolism